One subsystem of 2702.154 (emmamglass/bacterialvaginosis_interactions), a genome-scale metabolic model of Gardnerella vaginalis: 6 reactions and 7 genes.
The model file names no subsystems; reactions are grouped by the subsystem or pathway that their identifiers have in BiGG, VMH, KEGG or MetaCyc, so a group may be only a fragment of its pathway.
Identifiers like gvh:HMPREF9231_1385 are KEGG genes, often of other species, which seem to stand in for this genome's matching genes.

1. R06099, EC 3.2.1.23
   LacCer + H2O ⇌ alpha-D-Galactose + Glucocerebroside  (cytosol)
   Genes: gvh:HMPREF9231_1385 or alus:STSP2_02529 or lrs:PX52LOC_03356 or bbp:BBPR_0482

2. Sulfatide sulfohydrolase, EC 3.1.6.1, 3.1.6.8
   Sulfatide + H2O ⇌ Sulfate + H+ + Cerebroside  (cytosol)
   Genes: vir:X953_15095

3. Acylneuraminyl hydrolase, EC 3.2.1.18
   Cerebroside + 5-acetamido-3,5-dideoxy-D-glycero-beta-D-galacto-non-2-ulopyranosonate ⇌ GM4 + H2O  (cytosol)
   Genes: gvh:HMPREF9231_0063 or bbrc:B7019_0163

4. ATP:sphinganine 1-phosphotransferase, EC 2.7.1.91
   Sphinganine + ATP ⇌ Sphinganine 1-phosphate + ADP + H+  (cytosol)

5. Palmitoyl-CoA:L-serine C-palmitoyltransferase (decarboxylating), EC 2.3.1.50
   L-Serine + H+ + Palmitoyl-CoA ⇌ 3-Dehydrosphinganine + CoA + CO2  (cytosol)

6. Sphinganine:NADP+ 3-oxidoreductase, EC 1.1.1.102
   NADP + Sphinganine ⇌ NADPH + H+ + 3-Dehydrosphinganine  (cytosol)

Genes: gvh:HMPREF9231_1385, alus:STSP2_02529, lrs:PX52LOC_03356, bbp:BBPR_0482, gvh:HMPREF9231_0063, bbrc:B7019_0163, vir:X953_15095

Subsystem: Sphingolipid metabolism